Retinol metabolism in Xenorhabdus nematophila (strain ATCC 19061 / DSM 3370 / LMG 1036 / NCIB 9965 / AN6)
Subsystem of Path2Models BMID000000141223, a genome-scale metabolic model of Xenorhabdus nematophila (strain ATCC 19061 / DSM 3370 / LMG 1036 / NCIB 9965 / AN6). It holds 2 reactions and 1 gene.
The model assigns no subsystems; reactions are grouped by the KEGG pathway of their KEGG reaction, so a group may be only a fragment of its pathway. Arrows are two-way because the pipeline did not curate directions.

1. retinol:NAD+ oxidoreductase (MNXR4592_i), EC 1.1.1.1, 1.1.1.105
   H(+) + NADH(2-) + retinal <=> all-trans-retinol + NAD(+)  (intracellular)
   Genes: XNC1_RS08680 [XNC1_2054]
   KEGG R02124

2. retinol: NADP+ oxidoreductase (MNXR4593_i), EC 1.1.1.-, 1.1.1.105, 1.1.1.300
   H(+) + retinal + NADPH <=> all-trans-retinol + NADP(+)  (intracellular)
   Genes: XNC1_RS08680 [XNC1_2054]
   KEGG R08379